AGORA2 Escherichia coli KTE190: Ubiquinone and other terpenoid-quinone biosynthesis
Organism: Escherichia coli KTE190
28 reactions and 18 genes.

- 2-Octaprenyl-3-methyl-6-methoxy-1,4-benzoquinone + NADPH + O2 => H2O + NADP+ + 2-Octaprenyl-3-methyl-5-hydroxy-6-methoxy-1,4-benzoquinone in the cytosol. oxidoreductase (EC 1.14.13.-), encoded by 1181736.3.1148_16.peg. MetaNetX MNXR60025.
- S-Adenosyl-L-methionine + 2-Octaprenyl-3-methyl-5-hydroxy-6-methoxy-1,4-benzoquinone <=> S-Adenosyl-L-homocysteine + Ubiquinone-8 in the cytosol. 3-demethylubiquinone-9 3-o-methyltransferase (EC 2.1.1.64), encoded by 1181736.3.2792_11.peg or 1181736.3.2792_11.peg or 1181736.3.338_11.peg or 1181736.3.338_11.peg. MetaNetX MNXR85363.
- S-Adenosyl-L-homocysteine + Menaquinol 7 + NADP+ => 2-Demethylmenaquinone 7 + S-Adenosyl-L-methionine + NADPH in the cytosol. S-adenosylmethione,2-demthylmenaquinone methyltransferase (menaquinone 7), no gene assigned. MetaNetX MNXR93929.
- 2-Demethylmenaquinone 7 + CO2 + NADH + Diphosphate => 1,4-Dihydroxy-2-naphthoate + all-trans-Heptaprenyl diphosphate + NAD+ in the cytosol. 1,4-dihydroxy-2-naphthoate polyprenyltransferase (EC 2.5.1.74), no gene assigned. MetaNetX MNXR79883.
- 1,4-Dihydroxy-2-naphthoate + all-trans-Octaprenyl diphosphate => 2-Demethylmenaquinone 8 + CO2 + H+ + Diphosphate in the cytosol. 1,4-dihydroxy-2-naphthoate octaprenyltransferase, encoded by 1181736.3.4618.peg.
- 2-Demethylmenaquinone 8 + S-Adenosyl-L-methionine <=> S-Adenosyl-L-homocysteine + H+ + Menaquinone 8 in the cytosol. S-adenosylmethione:2-demthylmenaquinone methyltransferase (menaquinone 8), encoded by 1181736.3.4515.peg. MetaNetX MNXR68360.
- 1,4-Dihydroxy-2-naphthoate + H+ + all-trans-Octaprenyl diphosphate => 2-Demethylmenaquinol 8 + CO2 + Diphosphate in the cytosol. 1,4-dihydroxy-2-naphthoate octaprenyltransferase (EC 2.5.1.74), no gene assigned. MetaNetX MNXR55224.
- 2-Demethylmenaquinol 8 + S-Adenosyl-L-methionine => S-Adenosyl-L-homocysteine + H+ + Menaquinol 8 in the cytosol. S-adenosylmethione:2-demthylmenaquinole methyltransferase (menaquinone 8) (EC 2.1.1.163), no gene assigned. MetaNetX MNXR710.
- 2-Octaprenyl-3-methyl-5-hydroxy-6-methoxy-1,4-benzoquinol + S-Adenosyl-L-methionine => S-Adenosyl-L-homocysteine + H+ + Ubiquinol-8 in the cytosol. 3-Dimethylubiquinonol 3-methyltransferase (EC 2.1.1.64), no gene assigned. MetaNetX MNXR1632.
- 2-Octaprenyl-6-hydroxyphenol + S-Adenosyl-L-methionine => 2-Octaprenyl-6-methoxyphenol + S-Adenosyl-L-homocysteine + H+ in the cytosol. 2-octaprenyl-6-hydroxyphenol methylase (EC 2.1.1.222, 2.1.1.64), encoded by 1181736.3.2792_11.peg or 1181736.3.2792_11.peg or 1181736.3.338_11.peg or 1181736.3.338_11.peg. MetaNetX MNXR3953.
- 2-Octaprenyl-6-methoxyphenol + O2 => 2-Octaprenyl-6-methoxy-1,4-benzoquinone + H2O in the cytosol. 2-octaprenyl-6-methoxyphenol hydroxylase (EC 1.14.13.-), encoded by 1181736.3.3474.peg. MetaNetX MNXR80794.
- 2-Octaprenyl-6-methoxyphenol + 2 ATP + 3 H2O + NAD+ => 2-Octaprenyl-6-methoxy-1,4-benzoquinol + 2 ADP + 3 H+ + NADH + 2 phosphate in the cytosol. 2-octaprenyl-6-methoxyphenol hydroxylase (anaerobic) (EC 1.14.13.-), no gene assigned.
- 2-Octaprenyl-6-methoxy-1,4-benzoquinol + S-Adenosyl-L-methionine => 2-Octaprenyl-3-methyl-6-methoxy- 1,4-benzoquinol + S-Adenosyl-L-homocysteine + H+ in the cytosol. 2-Octaprenyl-6-methoxy-benzoquinol methylase (EC 2.1.1.201), no gene assigned. MetaNetX MNXR69584.
- 2-Octaprenyl-3-methyl-6-methoxy- 1,4-benzoquinol + 2 ATP + 3 H2O + NAD+ => 2-Octaprenyl-3-methyl-5-hydroxy-6-methoxy-1,4-benzoquinol + 2 ADP + 3 H+ + NADH + 2 phosphate in the cytosol. 2-Octaprenyl-3-methyl-6-methoxy-1,4-benzoquinol hydroxylase (anaerobic) (EC 1.14.13.-), no gene assigned. MetaNetX MNXR69587.
- chorismate => 4-hydroxybenzoate + Pyruvate in the cytosol. Chorismate pyruvate lyase (EC 4.1.3.40), encoded by 1181736.3.37_1.peg. MetaNetX MNXR1161.
- 4-hydroxybenzoate + all-trans-Octaprenyl diphosphate => 3-Octaprenyl-4-hydroxybenzoate + Diphosphate in the cytosol. Hydroxybenzoate octaprenyltransferase (EC 2.5.1.39), encoded by 1181736.3.38_4.peg. MetaNetX MNXR55621.
- 3-Octaprenyl-4-hydroxybenzoate + H+ => 2-Octaprenylphenol + CO2 in the cytosol. Octaprenyl-hydroxybenzoate decarboxylase (EC 4.1.1.-), encoded by 1181736.3.4523_6.peg. MetaNetX MNXR3978.
- 2-Octaprenylphenol + H+ + NADPH + O2 => 2-Octaprenyl-6-hydroxyphenol + H2O + NADP+ in the cytosol. R04987 (EC 1.14.13.-), encoded by 1181736.3.3473.peg. MetaNetX MNXR15867.
- 2-Octaprenylphenol + 2 ATP + 3 H2O + NAD+ => 2-Octaprenyl-6-hydroxyphenol + 2 ADP + 3 H+ + NADH + 2 phosphate in the cytosol. 2-Octaprenylphenol hydroxylase (anaerobic), no gene assigned. MetaNetX MNXR3981.
- 2-Oxoglutarate + H+ + Isochorismate <=> 2-Succinyl-6-hydroxy-2,4-cyclohexadiene-1-carboxylate + CO2 + Pyruvate in the cytosol. 2 succinyl 6 hydroxy 2 4 cyclohexadiene 1 carboxylate synthase (EC 4.2.99.20, 2.2.1.9), no gene assigned. MetaNetX MNXR27537.
- 2-Succinyl-6-hydroxy-2,4-cyclohexadiene-1-carboxylate => H2O + o-Succinylbenzoate in the cytosol. O-succinylbenzoate-CoA synthase (EC 4.2.1.-), encoded by 1181736.3.2826.peg. MetaNetX MNXR4945.
- ATP + CoA + o-Succinylbenzoate => AMP + Diphosphate + O-Succinylbenzoyl-CoA in the cytosol. o-succinylbenzoate-CoA ligase (EC 6.2.1.26), encoded by 1181736.3.2825.peg. MetaNetX MNXR4944.
- H+ + O-Succinylbenzoyl-CoA => 1,4-Dihydroxy-2-naphthoyl-CoA + H2O in the cytosol. 1,4-dihydroxy-2-naphthoyl-CoA synthase, encoded by A13Q_RS09780.
- 1,4-Dihydroxy-2-naphthoyl-CoA + H2O => CoA + 1,4-Dihydroxy-2-naphthoate + H+ in the cytosol. 1,4-dihydroxy-2-naphthoyl-CoA hydrolase, encoded by 1181736.3.2199.peg.
- O-Succinylbenzoyl-CoA => CoA + 1,4-Dihydroxy-2-naphthoate in the cytosol. naphthoate synthase (EC 4.1.3.36), encoded by 1181736.3.2827.peg. MetaNetX MNXR3857.
- chorismate <=> Isochorismate in the cytosol. isochorismate synthase (EC 5.4.99.6), encoded by 1181736.3.2830.peg. MetaNetX MNXR3070.
- 2-Oxoglutarate + H+ + Isochorismate => 2-Succinyl-5-enolpyruvyl-6-hydroxy-3-cyclohexene-1-carboxylate + CO2 in the cytosol. 2-succinyl-5-enolpyruvyl-6-hydroxy-3-cyclohexene-1-carboxylic-acid synthase (EC 2.2.1.9), encoded by 1181736.3.2829.peg. MetaNetX MNXR57284.
- 2-Succinyl-5-enolpyruvyl-6-hydroxy-3-cyclohexene-1-carboxylate => 2-Succinyl-6-hydroxy-2,4-cyclohexadiene-1-carboxylate + Pyruvate in the cytosol. 2-succinyl-6-hydroxy-2,4-cyclohexadiene-1-carboxylate synthase (EC 4.2.99.20), encoded by 1181736.3.2828.peg. MetaNetX MNXR57288.

Genes: 1181736.3.1148_16.peg, 1181736.3.3474.peg, 1181736.3.4515.peg, 1181736.3.37_1.peg, 1181736.3.4618.peg, A13Q_RS09780, 1181736.3.2792_11.peg, 1181736.3.338_11.peg, 1181736.3.38_4.peg, 1181736.3.2830.peg, 1181736.3.2199.peg, 1181736.3.3473.peg, 1181736.3.2827.peg, 1181736.3.4523_6.peg, 1181736.3.2829.peg, 1181736.3.2828.peg, 1181736.3.2825.peg, 1181736.3.2826.peg